One subsystem of AGORA2 Escherichia coli O104 H4 str Ec11 6006, a genome-scale metabolic model of Escherichia coli O104 H4 str Ec11 6006, version 2.01: 13 reactions and 13 genes.

- N6-(1,2-Dicarboxyethyl)-AMP <=> AMP + Fumarate in the cytosol. adenylsuccinate lyase (EC 4.3.2.2), encoded by (BAE67_RS21770 or WP_000423729.1) or (BAE67_RS21770 or WP_000423729.1). Rhea 16856; KEGG R01083; MetaNetX MNXR95493.
- (S)-2-[5-Amino-1-(5-phospho-D-ribosyl)imidazole-4-carboxamido]succinate <=> 5-Amino-1-(5-Phospho-D-ribosyl)imidazole-4-carboxamide + Fumarate in the cytosol. adenylosuccinate lyase (EC 4.3.2.2), encoded by (WP_000423729.1 or BAE67_RS21770) or (BAE67_RS21770 or WP_000423729.1). MetaNetX MNXR95494.
- 10-Formyltetrahydrofolate + 5-Amino-1-(5-Phospho-D-ribosyl)imidazole-4-carboxamide <=> 5-Formamido-1-(5-phospho-D-ribosyl)imidazole-4-carboxamide + 5,6,7,8-Tetrahydrofolate in the cytosol. Phosphoribosylaminoimidazolecarboxamide Formyltransferase (EC 2.1.2.3), encoded by 1240767.3.2489_12.peg. Rhea 22195; KEGG R04560; MetaNetX MNXR95639.
- Water + IMP <=> 5-Formamido-1-(5-phospho-D-ribosyl)imidazole-4-carboxamide in the cytosol. IMP Cyclohydrolase (EC 2.1.2.3, 3.5.4.10), encoded by 1240767.3.2489_12.peg. Rhea 18448; KEGG R01127; MetaNetX MNXR100783.
- L-glutamine + Water + 5-Phospho-alpha-D-ribose 1-diphosphate => L-glutamate + Diphosphate + 5-Phospho-beta-D-ribosylamine in the cytosol. Glutamine Phosphoribosyldiphosphate Amidotransferase (EC 2.4.2.14), encoded by 1240767.3.536.peg. Rhea 14908; KEGG R01072; MetaNetX MNXR100287.
- ATP + Glycine + 5-Phospho-beta-D-ribosylamine => ADP + N1-(5-Phospho-D-ribosyl)glycinamide + proton + hydrogenphosphate in the cytosol. phosphoribosylglycinamide synthetase (EC 6.3.4.13), encoded by 1240767.3.2488.peg. MetaNetX MNXR69784.
- 10-Formyltetrahydrofolate + N1-(5-Phospho-D-ribosyl)glycinamide => N2-Formyl-N1-(5-phospho-D-ribosyl)glycinamide + proton + 5,6,7,8-Tetrahydrofolate in the cytosol. phosphoribosylglycinamide formyltransferase, irreversible (EC 2.1.2.2), encoded by 1240767.3.5215_4.peg or 1240767.3.744_3.peg. MetaNetX MNXR2551.
- ATP + N2-Formyl-N1-(5-phospho-D-ribosyl)glycinamide + L-glutamine + Water => ADP + 2-(Formamido)-N1-(5-phospho-D-ribosyl)acetamidine + L-glutamate + proton + hydrogenphosphate in the cytosol. Phosphoribosylformylglycinamidine Synthase (EC 6.3.5.3), encoded by 1240767.3.805_5_6.peg or 1240767.3.805_5_6.peg. MetaNetX MNXR103165.
- ATP + 2-(Formamido)-N1-(5-phospho-D-ribosyl)acetamidine => ADP + 5-amino-1-(5-phospho-D-ribosyl)imidazole + 2 proton + hydrogenphosphate in the cytosol. phosphoribosylaminoimidazole synthase (EC 6.3.3.1), encoded by 1240767.3.743_8.peg. MetaNetX MNXR103157.
- 5-amino-1-(5-phospho-D-ribosyl)imidazole + ATP + Bicarbonate => 5-amino-1-(5-phospho-D-ribosyl)imidazole-4-carboxylate + ADP + proton + hydrogenphosphate in the cytosol. Phosphoribosylaminoimidazole carboxylase (EC 4.1.1.21), encoded by 1240767.3.3528_9.peg. MetaNetX MNXR79878.
- 5-amino-1-(5-phospho-D-ribosyl)imidazole-4-carboxylate + L-aspartate + ATP => (S)-2-[5-Amino-1-(5-phospho-D-ribosyl)imidazole-4-carboxamido]succinate + ADP + proton + hydrogenphosphate in the cytosol. phosphoribosylaminoimidazolesuccinocarboxamide synthase (EC 6.3.2.6), encoded by 1240767.3.717_10.peg. MetaNetX MNXR103158.
- ATP + Formate + N1-(5-Phospho-D-ribosyl)glycinamide => ADP + N2-Formyl-N1-(5-phospho-D-ribosyl)glycinamide + proton + hydrogenphosphate in the cytosol. GAR transformylase-T (EC 2.1.2.-), encoded by BAE67_RS26085. MetaNetX MNXR2552.
- ATP + Inosine => ADP + proton + IMP in the cytosol. Insosine Kinase (EC 2.7.1.73), encoded by BAE67_RS17365. Rhea 21143; KEGG R01131; MetaNetX MNXR100845.

Subsystem: Purine synthesis